# Carbon metabolism - Luteimonas yindakuii
KEGG pathway lus01200
Organism: Luteimonas yindakuii (Prokaryotes > Bacteria > other Gammaproteobacteria > Luteimonas)
Derived from the reference map by orthology, which does not show that the pathway is active here.
Class: Pathway map

Pentose phosphate pathway (Pentose phosphate cycle) (module M00004, complete in this genome):
(1) beta-D-Glucose 6-phosphate => D-Glucono-1,5-lactone 6-phosphate. beta-D-Glucose 6-phosphate + NADP+ <=> D-Glucono-1,5-lactone 6-phosphate + NADPH + H+ (R02736, EC 1.1.1.363, 1.1.1.49). Catalysed by glucose-6-phosphate 1-dehydrogenase: zwf (E5843_08895). Alternatively: beta-D-Glucose 6-phosphate + NAD+ <=> D-Glucono-1,5-lactone 6-phosphate + NADH + H+ (R10907, EC 1.1.1.363). Catalysed by glucose-6-phosphate 1-dehydrogenase: zwf.
(2) D-Glucono-1,5-lactone 6-phosphate => 6-Phospho-D-gluconate. D-Glucono-1,5-lactone 6-phosphate + H2O <=> 6-Phospho-D-gluconate (R02035, EC 3.1.1.31). Catalysed by 6-phosphogluconolactonase: pgl (E5843_08905).
(3) 6-Phospho-D-gluconate => D-Ribulose 5-phosphate. 6-Phospho-D-gluconate + NADP+ <=> D-Ribulose 5-phosphate + CO2 + NADPH + H+ (R01528, EC 1.1.1.44). Catalysed by 6-phosphogluconate dehydrogenase: gnd (E5843_00015). Alternatively: 6-Phospho-D-gluconate + NAD+ <=> D-Ribulose 5-phosphate + CO2 + NADH + H+ (R10221, EC 1.1.1.343). Catalysed by 6-phosphogluconate dehydrogenase: gnd.
(4) D-Ribulose 5-phosphate <=> D-Xylulose 5-phosphate (R01529, EC 5.1.3.1). Catalysed by ribulose-phosphate 3-epimerase: E5843_03325.
(5) From the product of step 3: D-Ribulose 5-phosphate <=> D-Ribose 5-phosphate. D-Ribose 5-phosphate <=> D-Ribulose 5-phosphate (R01056, EC 5.3.1.6). Catalysed by ribose 5-phosphate isomerase A: rpiA (E5843_03915).
(6) D-Ribose 5-phosphate + D-Xylulose 5-phosphate <=> Sedoheptulose 7-phosphate + D-Glyceraldehyde 3-phosphate. Sedoheptulose 7-phosphate + D-Glyceraldehyde 3-phosphate <=> D-Ribose 5-phosphate + D-Xylulose 5-phosphate (R01641, EC 2.2.1.1). Catalysed by transketolase: tkt (E5843_04110).
(7) Sedoheptulose 7-phosphate + D-Glyceraldehyde 3-phosphate <=> D-Erythrose 4-phosphate + D-Fructose 6-phosphate (R08575, EC 2.2.1.2). Catalysed by transaldolase: E5843_13560.
(8) D-Erythrose 4-phosphate + D-Xylulose 5-phosphate <=> D-Fructose 6-phosphate + D-Glyceraldehyde 3-phosphate. D-Fructose 6-phosphate + D-Glyceraldehyde 3-phosphate <=> D-Erythrose 4-phosphate + D-Xylulose 5-phosphate (R01067, EC 2.2.1.1). Catalysed by transketolase: tkt.
(9) D-Fructose 6-phosphate <=> alpha-D-Glucose 6-phosphate. alpha-D-Glucose 6-phosphate <=> D-Fructose 6-phosphate (R13199, EC 5.3.1.9). Catalysed by glucose-6-phosphate isomerase: E5843_09590.
(10) alpha-D-Glucose 6-phosphate <=> beta-D-Glucose 6-phosphate (R02739, EC 5.3.1.9). Catalysed by glucose-6-phosphate isomerase: E5843_09590.

Glycolysis (Embden-Meyerhof pathway), glucose => pyruvate (module M00001, complete in this genome):
(1) alpha-D-Glucose => alpha-D-Glucose 6-phosphate. ATP + alpha-D-Glucose <=> ADP + alpha-D-Glucose 6-phosphate (R01786, EC 2.7.1.2). Catalysed by glucokinase: glk (E5843_08900).
(2) alpha-D-Glucose 6-phosphate <=> D-Fructose 6-phosphate. Reaction R13199 (E5843_09590), as in step 9 of module M00004.
(3) D-Fructose 6-phosphate => D-Fructose 1,6-bisphosphate. ATP + D-Fructose 6-phosphate <=> ADP + D-Fructose 1,6-bisphosphate (R00756, EC 2.7.1.11). Catalysed by ATP-dependent phosphofructokinase / diphosphate-dependent phosphofructokinase: E5843_03805.
(4) D-Fructose 1,6-bisphosphate <=> Glycerone phosphate + D-Glyceraldehyde 3-phosphate (R01068, EC 4.1.2.13). Catalysed by fructose-bisphosphate aldolase, class I: E5843_00190, E5843_04185.
(5) Glycerone phosphate <=> D-Glyceraldehyde 3-phosphate. D-Glyceraldehyde 3-phosphate <=> Glycerone phosphate (R01015, EC 5.3.1.1). Catalysed by triosephosphate isomerase (TIM): E5843_09380.
(6) D-Glyceraldehyde 3-phosphate <=> 3-Phospho-D-glyceroyl phosphate. D-Glyceraldehyde 3-phosphate + Orthophosphate + NAD+ <=> 3-Phospho-D-glyceroyl phosphate + NADH + H+ (R01061, EC 1.2.1.12). Catalysed by glyceraldehyde 3-phosphate dehydrogenase (phosphorylating): gap (E5843_04160).
(7) 3-Phospho-D-glyceroyl phosphate <=> 3-Phospho-D-glycerate. ATP + 3-Phospho-D-glycerate <=> ADP + 3-Phospho-D-glyceroyl phosphate (R01512, EC 2.7.2.3). Catalysed by phosphoglycerate kinase: E5843_04175.
(8) 3-Phospho-D-glycerate <=> 2-Phospho-D-glycerate. 2-Phospho-D-glycerate <=> 3-Phospho-D-glycerate (R01518, EC 5.4.2.12). Catalysed by 2,3-bisphosphoglycerate-independent phosphoglycerate mutase: E5843_01365.
(9) 2-Phospho-D-glycerate <=> Phosphoenolpyruvate. 2-Phospho-D-glycerate <=> Phosphoenolpyruvate + H2O (R00658, EC 4.2.1.11). Catalysed by enolase 1/2/3: E5843_05195.
(10) Phosphoenolpyruvate => Pyruvate. ATP + Pyruvate <=> ADP + Phosphoenolpyruvate (R00200, EC 2.7.1.40). Catalysed by pyruvate kinase: pyk (E5843_04180).

Citrate cycle (TCA cycle, Krebs cycle) (module M00009, complete in this genome):
(1) Acetyl-CoA + Oxaloacetate <=> Citrate. Citrate + CoA <=> Acetyl-CoA + H2O + Oxaloacetate (R00351, EC 2.3.3.1, 2.3.3.5). Catalysed by citrate synthase: E5843_04030, E5843_11245; 2-methylcitrate synthase: prpC (E5843_11235).
(2) Citrate => Isocitrate. Citrate <=> cis-Aconitate + H2O (R01325, EC 4.2.1.3). Catalysed by aconitate hydratase: acnA (E5843_08035); aconitate hydratase 2 / 2-methylisocitrate dehydratase: acnB (E5843_08020). Then: Isocitrate <=> cis-Aconitate + H2O (R01900, EC 4.2.1.3). Catalysed by aconitate hydratase: acnA; aconitate hydratase 2 / 2-methylisocitrate dehydratase: acnB. Alternatively: Citrate <=> Isocitrate (R01324, EC 4.2.1.3). Catalysed by aconitate hydratase: acnA; aconitate hydratase 2 / 2-methylisocitrate dehydratase: acnB.
(3) Isocitrate => 2-Oxoglutarate. Isocitrate + NADP+ <=> Oxalosuccinate + NADPH + H+ (R01899, EC 1.1.1.42). Catalysed by isocitrate dehydrogenase: E5843_00250. Then: Oxalosuccinate <=> 2-Oxoglutarate + CO2 (R00268, EC 1.1.1.42). Catalysed by isocitrate dehydrogenase: E5843_00250. Alternatively: Isocitrate + NADP+ <=> 2-Oxoglutarate + CO2 + NADPH + H+ (R00267, EC 1.1.1.42). Catalysed by isocitrate dehydrogenase: E5843_00250. Alternatively: Isocitrate + NAD+ <=> 2-Oxoglutarate + CO2 + NADH + H+ (R00709, EC 1.1.1.41). Catalysed by isocitrate dehydrogenase (NAD+): E5843_10665.
(4) 2-Oxoglutarate + Enzyme N6-(lipoyl)lysine => [Dihydrolipoyllysine-residue succinyltransferase] S-succinyldihydrolipoyllysine. 2-Oxoglutarate + Thiamin diphosphate <=> 3-Carboxy-1-hydroxypropyl-ThPP + CO2 (R00621, EC 1.2.4.2). Catalysed by 2-oxoglutarate dehydrogenase E1 component: E5843_08415. Then: 3-Carboxy-1-hydroxypropyl-ThPP + Enzyme N6-(lipoyl)lysine <=> [Dihydrolipoyllysine-residue succinyltransferase] S-succinyldihydrolipoyllysine + Thiamin diphosphate (R03316, EC 1.2.4.2). Catalysed by 2-oxoglutarate dehydrogenase E1 component: E5843_08415. Alternatively: 2-Oxoglutarate + Enzyme N6-(lipoyl)lysine <=> [Dihydrolipoyllysine-residue succinyltransferase] S-succinyldihydrolipoyllysine + CO2 (R01700, EC 1.2.4.2). Catalysed by 2-oxoglutarate dehydrogenase E1 component: E5843_08415.
(5) [Dihydrolipoyllysine-residue succinyltransferase] S-succinyldihydrolipoyllysine => Succinyl-CoA + Enzyme N6-(dihydrolipoyl)lysine. Succinyl-CoA + Enzyme N6-(dihydrolipoyl)lysine <=> CoA + [Dihydrolipoyllysine-residue succinyltransferase] S-succinyldihydrolipoyllysine (R02570, EC 2.3.1.61). Catalysed by 2-oxoglutarate dehydrogenase E2 component (dihydrolipoamide succinyltransferase): sucB (E5843_08420).
(6) Enzyme N6-(dihydrolipoyl)lysine => Enzyme N6-(lipoyl)lysine. Enzyme N6-(dihydrolipoyl)lysine + NAD+ <=> Enzyme N6-(lipoyl)lysine + NADH + H+ (R07618, EC 1.8.1.4). Catalysed by dihydrolipoyl dehydrogenase: lpdA (E5843_08425), lpdA (E5843_13240).
(7) Succinyl-CoA <=> Succinate. ATP + Succinate + CoA <=> ADP + Orthophosphate + Succinyl-CoA (R00405, EC 6.2.1.5). Catalysed by succinyl-CoA synthetase alpha subunit: sucD (E5843_12420); succinyl-CoA synthetase beta subunit: sucC (E5843_12425). Alternatively: Succinyl-CoA + Acetate <=> Acetyl-CoA + Succinate (R10343, EC 2.8.3.18). Catalysed by succinyl-CoA:acetate CoA-transferase: E5843_00175.
(8) Succinate <=> Fumarate. Quinone + Succinate <=> Hydroquinone + Fumarate (R02164, EC 1.3.5.1). Catalysed by succinate dehydrogenase flavoprotein subunit: E5843_10175; succinate dehydrogenase iron-sulfur subunit: E5843_10170; succinate dehydrogenase cytochrome b subunit: sdhC (E5843_10185); succinate dehydrogenase membrane anchor subunit: sdhD (E5843_10180).
(9) Fumarate <=> (S)-Malate. (S)-Malate <=> Fumarate + H2O (R01082, EC 4.2.1.2). Catalysed by fumarate hydratase, class I: E5843_08885; fumarate hydratase, class II: E5843_08385.
(10) (S)-Malate <=> Oxaloacetate. (S)-Malate + NAD+ <=> Oxaloacetate + NADH + H+ (R00342, EC 1.1.1.37). Catalysed by malate dehydrogenase: E5843_11255.

Methylcitrate cycle (module M00982, complete in this genome):
(1) Oxaloacetate + Propanoyl-CoA <=> 2-Methylcitrate. 2-Methylcitrate + CoA <=> Propanoyl-CoA + Oxaloacetate + H2O (R00931, EC 2.3.3.5). Catalysed by 2-methylcitrate synthase: prpC.
(2) 2-Methylcitrate => 2-Methyl-trans-aconitate. 2-Methylcitrate <=> 2-Methyl-trans-aconitate + H2O (R11263, EC 4.2.1.117). Catalysed by 2-methylcitrate dehydratase (2-methyl-trans-aconitate forming): acnD (E5843_02740).
(3) 2-Methyl-trans-aconitate <=> (Z)-But-2-ene-1,2,3-tricarboxylate (R11264, EC 5.3.3.-). Catalysed by 2-methylaconitate isomerase: prpF (E5843_02750).
(4) (Z)-But-2-ene-1,2,3-tricarboxylate <=> (2S,3R)-3-Hydroxybutane-1,2,3-tricarboxylate. (2S,3R)-3-Hydroxybutane-1,2,3-tricarboxylate <=> (Z)-But-2-ene-1,2,3-tricarboxylate + H2O (R04425, EC 4.2.1.99). Catalysed by aconitate hydratase 2 / 2-methylisocitrate dehydratase: acnB; aconitate hydratase A / 2-methylisocitrate dehydratase: acnA.
(5) (2S,3R)-3-Hydroxybutane-1,2,3-tricarboxylate <=> Succinate. (2S,3R)-3-Hydroxybutane-1,2,3-tricarboxylate <=> Pyruvate + Succinate (R00409, EC 4.1.3.30). Catalysed by methylisocitrate lyase: prpB (E5843_11240).
(6) Succinate <=> Fumarate. Reaction R02164 (E5843_10175, E5843_10170, sdhC, sdhD), as in step 8 of module M00009.
(7) Fumarate <=> (S)-Malate. Reaction R01082 (E5843_08885, E5843_08385), as in step 9 of module M00009.
(8) (S)-Malate <=> Oxaloacetate. Reaction R00342 (E5843_11255), as in step 10 of module M00009.

Entner-Doudoroff pathway, glucose-6P => glyceraldehyde-3P + pyruvate (module M00008, complete in this genome):
(1) beta-D-Glucose 6-phosphate => D-Glucono-1,5-lactone 6-phosphate. Reaction R02736 (zwf), as in step 1 of module M00004.
(2) D-Glucono-1,5-lactone 6-phosphate => 6-Phospho-D-gluconate. Reaction R02035 (pgl), as in step 2 of module M00004.
(3) 6-Phospho-D-gluconate => 2-Dehydro-3-deoxy-6-phospho-D-gluconate. 6-Phospho-D-gluconate <=> 2-Dehydro-3-deoxy-6-phospho-D-gluconate + H2O (R02036, EC 4.2.1.12). Catalysed by phosphogluconate dehydratase: E5843_08910.
(4) 2-Dehydro-3-deoxy-6-phospho-D-gluconate <=> D-Glyceraldehyde 3-phosphate + Pyruvate (R05605, EC 4.1.2.14). Catalysed by 2-dehydro-3-deoxyphosphogluconate aldolase / (4S)-4-hydroxy-2-oxoglutarate aldolase: eda (E5843_08915).

Glycine cleavage system (module M00621, complete in this genome):
(1) Glycine + Lipoylprotein <=> [Protein]-S8-aminomethyldihydrolipoyllysine + CO2 (R03425, EC 1.4.4.2). Catalysed by glycine cleavage system P protein (glycine dehydrogenase): gcvP (E5843_09890).
(2) [Protein]-S8-aminomethyldihydrolipoyllysine + Tetrahydrofolate <=> Dihydrolipoylprotein + 5,10-Methylenetetrahydrofolate + Ammonia (R04125, EC 2.1.2.10). Catalysed by glycine cleavage system T protein (aminomethyltransferase): gcvT (E5843_03775).
(3) Dihydrolipoylprotein => Lipoylprotein. Dihydrolipoylprotein + NAD+ <=> Lipoylprotein + NADH + H+ (R03815, EC 1.8.1.4). Catalysed by dihydrolipoyl dehydrogenase: lpdA.
(4) From the substrate of step 2: Glycine + Tetrahydrofolate => Ammonia + 5,10-Methylenetetrahydrofolate. Glycine + Tetrahydrofolate + NAD+ <=> 5,10-Methylenetetrahydrofolate + Ammonia + CO2 + NADH + H+ (R01221, EC 1.4.1.27). Catalysed by glycine cleavage system P protein (glycine dehydrogenase): gcvP; dihydrolipoyl dehydrogenase: lpdA; glycine cleavage system T protein (aminomethyltransferase): gcvT; glycine cleavage system H protein: gcvH (E5843_03780).

Reductive pentose phosphate cycle (Calvin cycle) (module M00165, partly present):
(1) CO2 + D-Ribulose 1,5-bisphosphate => 3-Phospho-D-glycerate. Reaction R00024. No gene is listed for this step.
(2) 3-Phospho-D-glycerate <=> 3-Phospho-D-glyceroyl phosphate. Reaction R01512 (E5843_04175), as in step 7 of module M00001.
(3) 3-Phospho-D-glyceroyl phosphate <=> D-Glyceraldehyde 3-phosphate. Reaction R01061 (gap), as in step 6 of module M00001.
(4) D-Glyceraldehyde 3-phosphate <=> Glycerone phosphate. Reaction R01015 (E5843_09380), as in step 5 of module M00001.
(5) D-Glyceraldehyde 3-phosphate + Glycerone phosphate <=> D-Fructose 1,6-bisphosphate. Reaction R01068 (E5843_00190, E5843_04185), as in step 4 of module M00001.
(6) D-Fructose 1,6-bisphosphate => D-Fructose 6-phosphate. D-Fructose 1,6-bisphosphate + H2O <=> D-Fructose 6-phosphate + Orthophosphate (R00762, EC 3.1.3.11). Catalysed by fructose-1,6-bisphosphatase I: E5843_00505.
(7) D-Fructose 6-phosphate + D-Glyceraldehyde 3-phosphate <=> D-Erythrose 4-phosphate + D-Xylulose 5-phosphate. Reaction R01067 (tkt), as in step 8 of module M00004.
(8) D-Erythrose 4-phosphate + Glycerone phosphate => Sedoheptulose 1,7-bisphosphate. Sedoheptulose 1,7-bisphosphate <=> Glycerone phosphate + D-Erythrose 4-phosphate (R01829, EC 4.1.2.13). Catalysed by fructose-bisphosphate aldolase, class I: E5843_00190, E5843_04185.
(9) From the product of step 7: D-Erythrose 4-phosphate + D-Fructose 6-phosphate <=> Sedoheptulose 7-phosphate + D-Glyceraldehyde 3-phosphate. Reaction R08575 (E5843_13560), as in step 7 of module M00004.
(10) From the product of step 8: Sedoheptulose 1,7-bisphosphate => Sedoheptulose 7-phosphate. Reaction R01845. No gene is listed for this step.
(11) Sedoheptulose 7-phosphate + D-Glyceraldehyde 3-phosphate <=> D-Ribose 5-phosphate + D-Xylulose 5-phosphate. Reaction R01641 (tkt), as in step 6 of module M00004.
(12) D-Ribose 5-phosphate <=> D-Ribulose 5-phosphate. Reaction R01056 (rpiA), as in step 5 of module M00004.
(13) From the product of step 11: D-Xylulose 5-phosphate <=> D-Ribulose 5-phosphate. Reaction R01529 (E5843_03325), as in step 4 of module M00004.
(14) D-Ribulose 5-phosphate => D-Ribulose 1,5-bisphosphate. Reaction R01523. No gene is listed for this step.

Serine biosynthesis, glycerate-3P => serine (module M00020, partly present):
(1) 3-Phospho-D-glycerate => 3-Phosphonooxypyruvate. 3-Phospho-D-glycerate + NAD+ <=> 3-Phosphonooxypyruvate + NADH + H+ (R01513, EC 1.1.1.95). Catalysed by D-3-phosphoglycerate dehydrogenase / 2-oxoglutarate reductase: serA (E5843_13890).
(2) 3-Phosphonooxypyruvate => O-Phospho-L-serine. O-Phospho-L-serine + 2-Oxoglutarate <=> 3-Phosphonooxypyruvate + L-Glutamate (R04173, EC 2.6.1.52). Catalysed by phosphoserine aminotransferase: serC (E5843_07275).
(3) O-Phospho-L-serine => L-Serine. Reaction R00582. No gene is listed for this step.

C4-dicarboxylic acid cycle, NADP - malic enzyme type (module M00172, partly present):
(1) Phosphoenolpyruvate => Oxaloacetate. Orthophosphate + Oxaloacetate <=> H2O + Phosphoenolpyruvate + CO2 (R00345, EC 4.1.1.31). Catalysed by phosphoenolpyruvate carboxylase: E5843_01635.
(2) Oxaloacetate <=> (S)-Malate. Reaction R00343. No gene is listed for this step.
(3) (S)-Malate <=> Pyruvate + CO2. (S)-Malate + NADP+ <=> Pyruvate + CO2 + NADPH + H+ (R00216, EC 1.1.1.40). Catalysed by malate dehydrogenase (oxaloacetate-decarboxylating)(NADP+): E5843_13530.
(4) Pyruvate => Phosphoenolpyruvate. Reaction R00206. No gene is listed for this step.

Further reactions:
Acetyl-CoA => Malonyl-CoA. ATP + Acetyl-CoA + HCO3- <=> ADP + Orthophosphate + Malonyl-CoA (R00742, EC 6.4.1.2). Catalysed by acetyl-CoA carboxylase, biotin carboxylase subunit: accC (E5843_02635); acetyl-CoA carboxylase carboxyl transferase subunit alpha: E5843_06100; acetyl-CoA carboxylase carboxyl transferase subunit beta: E5843_09395; acetyl-CoA carboxylase biotin carboxyl carrier protein: E5843_02640.
3-Hydroxypropionyl-CoA => Propenoyl-CoA. 3-Hydroxypropionyl-CoA <=> Propenoyl-CoA + H2O (R03045, EC 4.2.1.17). Catalysed by 3-hydroxyacyl-CoA dehydrogenase / enoyl-CoA hydratase / 3-hydroxybutyryl-CoA epimerase: E5843_10365.
Crotonoyl-CoA <=> (S)-3-Hydroxybutanoyl-CoA. (S)-3-Hydroxybutanoyl-CoA <=> Crotonoyl-CoA + H2O (R03026, EC 4.2.1.150, 4.2.1.17). Catalysed by short-chain-enoyl-CoA hydratase: E5843_09995; 3-hydroxyacyl-CoA dehydrogenase / enoyl-CoA hydratase / 3-hydroxybutyryl-CoA epimerase: E5843_10365.
(S)-3-Hydroxybutanoyl-CoA <=> Acetoacetyl-CoA. (S)-3-Hydroxybutanoyl-CoA + NAD+ <=> Acetoacetyl-CoA + NADH + H+ (R01975, EC 1.1.1.35). Catalysed by 3-hydroxyacyl-CoA dehydrogenase / enoyl-CoA hydratase / 3-hydroxybutyryl-CoA epimerase: E5843_10365; 3-hydroxyacyl-CoA dehydrogenase: E5843_07430.
Acetoacetyl-CoA <=> Acetyl-CoA. 2 Acetyl-CoA <=> CoA + Acetoacetyl-CoA (R00238, EC 2.3.1.9). Catalysed by acetyl-CoA C-acetyltransferase: E5843_01045, E5843_06630.
Pyruvate => Phosphoenolpyruvate. ATP + Pyruvate + H2O <=> AMP + Phosphoenolpyruvate + Orthophosphate (R00199, EC 2.7.9.2). Catalysed by pyruvate, water dikinase: ppsA (E5843_08015).
Acetoacetyl-CoA <=> (R)-3-Hydroxybutanoyl-CoA. (R)-3-Hydroxybutanoyl-CoA + NADP+ <=> Acetoacetyl-CoA + NADPH + H+ (R01977, EC 1.1.1.36). Catalysed by acetoacetyl-CoA reductase: E5843_08725, phbB (E5843_08735).
Hydrogen peroxide => Oxygen. 2 Hydrogen peroxide <=> Oxygen + 2 H2O (R00009, EC 1.11.1.6). Catalysed by catalase: E5843_05410, E5843_10095.
Glycine => L-Serine. 5,10-Methylenetetrahydrofolate + Glycine + H2O <=> Tetrahydrofolate + L-Serine (R00945, EC 2.1.2.1). Catalysed by glycine hydroxymethyltransferase: E5843_12665.
D-Glycerate => 3-Phospho-D-glycerate. ATP + D-Glycerate <=> ADP + 3-Phospho-D-glycerate (R01514, EC 2.7.1.31). Catalysed by D-glycerate 3-kinase: E5843_04455.
Acetate => Acetyl-CoA. ATP + Acetate + CoA <=> AMP + Diphosphate + Acetyl-CoA (R00235, EC 6.2.1.1). Catalysed by acetyl-CoA synthetase: acs (E5843_13960).
10-Formyltetrahydrofolate => 5,10-Methenyltetrahydrofolate. 5,10-Methenyltetrahydrofolate + H2O <=> 10-Formyltetrahydrofolate + H+ (R01655, EC 3.5.4.9). Catalysed by methylenetetrahydrofolate dehydrogenase (NADP+) / methenyltetrahydrofolate cyclohydrolase: folD (E5843_07490).
5,10-Methenyltetrahydrofolate => 5,10-Methylenetetrahydrofolate. 5,10-Methylenetetrahydrofolate + NADP+ <=> 5,10-Methenyltetrahydrofolate + NADPH (R01220, EC 1.5.1.5). Catalysed by methylenetetrahydrofolate dehydrogenase (NADP+) / methenyltetrahydrofolate cyclohydrolase: folD.
5,10-Methylenetetrahydrofolate => 5-Methyltetrahydrofolate. 5-Methyltetrahydrofolate + NAD+ <=> 5,10-Methylenetetrahydrofolate + NADH + H+ (R07168, EC 1.5.1.54). Catalysed by methylenetetrahydrofolate reductase (NADH): metF (E5843_03655).
O-Acetyl-L-serine + Hydrogen sulfide => L-Cysteine. O-Acetyl-L-serine + Hydrogen sulfide <=> L-Cysteine + Acetate (R00897, EC 2.5.1.47). Catalysed by cysteine synthase: cysK (E5843_04190), E5843_12185.
D-Ribose 5-phosphate <=> 5-Phospho-alpha-D-ribose 1-diphosphate. ATP + D-Ribose 5-phosphate <=> AMP + 5-Phospho-alpha-D-ribose 1-diphosphate (R01049, EC 2.7.6.1). Catalysed by ribose-phosphate pyrophosphokinase: E5843_11530.
(S)-Malate <=> Acetyl-CoA + Glyoxylate. (S)-Malate + CoA <=> Acetyl-CoA + H2O + Glyoxylate (R00472, EC 2.3.3.9). Catalysed by malate synthase: E5843_01235.
Pyruvate => Acetyl-CoA. Pyruvate + CoA + NAD+ <=> Acetyl-CoA + CO2 + NADH + H+ (R00209, EC 1.2.1.104). Catalysed by pyruvate dehydrogenase E1 component: aceE (E5843_13505); dihydrolipoyl dehydrogenase: lpdA; pyruvate dehydrogenase E2 component (dihydrolipoyllysine-residue acetyltransferase): aceF (E5843_13245).
Crotonoyl-CoA => Butanoyl-CoA. Butanoyl-CoA + NAD+ <=> Crotonoyl-CoA + NADH + H+ (R01171, EC 1.3.1.44). Catalysed by enoyl-[acyl-carrier protein] reductase / trans-2-enoyl-CoA reductase (NAD+): E5843_06245.
2-Oxoglutarate => Succinyl-CoA. 2-Oxoglutarate + CoA + NAD+ <=> Succinyl-CoA + CO2 + NADH + H+ (R08549, EC 1.2.1.105). Catalysed by 2-oxoglutarate dehydrogenase E1 component: E5843_08415; dihydrolipoyl dehydrogenase: lpdA; 2-oxoglutarate dehydrogenase E2 component (dihydrolipoamide succinyltransferase): sucB.
alpha-D-Glucose 6-phosphate <=> beta-D-Fructose 6-phosphate (R02740, EC 5.3.1.9). Catalysed by glucose-6-phosphate isomerase: E5843_09590.
L-Serine => Ammonia + Pyruvate. L-Serine <=> Pyruvate + Ammonia (R00220, EC 4.3.1.17, 4.3.1.19). Catalysed by L-serine dehydratase: E5843_04380; threonine dehydratase: E5843_00075.
Formaldehyde => Formate. S-Formylglutathione + H2O <=> Formate + Glutathione (R00527, EC 3.1.2.12). Catalysed by S-formylglutathione hydrolase: fghA (E5843_01655).
Formaldehyde => Formate. S-(Hydroxymethyl)glutathione + NAD+ <=> S-Formylglutathione + NADH + H+ (R06983, EC 1.1.1.284). Catalysed by S-(hydroxymethyl)glutathione dehydrogenase / alcohol dehydrogenase: E5843_01650.

Modules complete in this genome:
Citrate cycle, first carbon oxidation, oxaloacetate => 2-oxoglutarate (M00010)
Citrate cycle, second carbon oxidation, 2-oxoglutarate => oxaloacetate (M00011)
Glycolysis, core module involving three-carbon compounds (M00002)
Pentose phosphate pathway (Pentose phosphate cycle) (M00004)
PRPP biosynthesis, ribose-5P => PRPP (M00005)
Pentose phosphate pathway, oxidative phase, glucose-6P => ribulose-5P (M00006)
Glycolysis (Embden-Meyerhof pathway), glucose => pyruvate (M00001)
Pentose phosphate pathway, non-oxidative phase, fructose-6P => ribose-5P (M00007)
Entner-Doudoroff pathway, glucose-6P => glyceraldehyde-3P + pyruvate (M00008)
Citrate cycle (TCA cycle, Krebs cycle) (M00009)
Glycine cleavage system (M00621)
CAM (Crassulacean acid metabolism), dark (M00168)
Pyruvate oxidation, pyruvate => acetyl-CoA (M00307)
Methylcitrate cycle (M00982)
